SRR9205944.asm1 (Gibbons-Lab/2021_microbiome_course_data): Heavy Metal Tolerance
Organism: an organism or community that the file does not name
4 reactions and 4 genes.
The model file names no subsystems; reactions are grouped by the subsystem or pathway that their identifiers have in BiGG, VMH, KEGG or MetaCyc, so a group may be only a fragment of its pathway.

reaction | equation | compartment | EC | gene rule | PMID
CD2t5: Cadmium  Cd2  transport out via proton antiport  cytosolexternal | Cadmium [cytosol] + H+ [periplasm] => Cadmium [extracellular space] + H+ [cytosol] | several | - | k141_112_129 and k141_133_13 and k141_41_197 | -
CD2t6: Cadmium  Cd2  transport out via proton antiport  periplasmexternal | Cadmium [periplasm] + H+ [periplasm] => Cadmium [extracellular space] + H+ [cytosol] | several | - | k141_112_129 and k141_133_13 and k141_41_197 | -
ZN2t5: Zinc  Zn2  transport out via proton antiport  cytosolexternal | H+ [periplasm] + Zinc [cytosol] => H+ [cytosol] + Zinc [extracellular space] | several | - | (k141_112_129 and k141_112_130 and k141_41_197) or (k141_112_129 and k141_133_13 and k141_41_197) | -
ZN2t6: Zinc  Zn2  transport out via proton antiport  periplasmexternal | H+ [periplasm] + Zinc [periplasm] => H+ [cytosol] + Zinc [extracellular space] | several | - | (k141_112_129 and k141_112_130 and k141_41_197) or (k141_112_129 and k141_133_13 and k141_41_197) | -